One subsystem of SRR9206441.asm1 (Gibbons-Lab/2021_microbiome_course_data), a genome-scale metabolic model of an organism or community that the file does not name: 8 reactions and 16 genes.
The model file names no subsystems; reactions are grouped by the subsystem or pathway that their identifiers have in BiGG, VMH, KEGG or MetaCyc, so a group may be only a fragment of its pathway.

1. Glutaminase, EC 1.4.1.13, 1.4.7.1, 3.5.1.2, 3.5.1.38, 4.3.3.6, 6.3.4.2, 6.3.5.2, 6.3.5.4, 6.3.5.5
   L-Glutamine + H2O => L-Glutamate + Ammonium  (periplasm)
   Genes: k141_2722_2 or k141_768_5

2. Glutamine synthetase, EC 6.3.1.2
   ATP + L-Glutamate + Ammonium => ADP + L-Glutamine + H+ + Phosphate  (cytosol)
   Genes: k141_1499_4

3. Glutaminase, EC 1.4.1.13, 1.4.7.1, 3.5.1.2, 3.5.1.38, 4.3.3.6, 6.3.4.2, 6.3.5.2, 6.3.5.4, 6.3.5.5
   L-Glutamine + H2O => L-Glutamate + Ammonium  (cytosol)
   Genes: k141_112_3 or k141_1325_1 or k141_1723_2 or k141_1735_2 or k141_332_1 or k141_768_5 or k141_906_1 or k141_98_2

4. Glutamate Decarboxylase, EC 4.1.1.15
   L-Glutamate + H+ => 4-Aminobutanoate + CO2  (cytosol)
   Genes: k141_1325_2 or k141_2586_1

5. Glutamate dehydrogenase  NAD, EC 1.4.1.2, 1.4.1.3, 1.4.1.4
   L-Glutamate + H2O + Nicotinamide adenine dinucleotide <=> 2-Oxoglutarate + H+ + Nicotinamide adenine dinucleotide - reduced + Ammonium  (cytosol)
   Genes: k141_2235_1 or k141_516_1

6. Glutamate dehydrogenase (NADP), EC 1.4.1.13, 1.4.1.3, 1.4.1.4
   L-Glutamate + H2O + Nicotinamide adenine dinucleotide phosphate <=> 2-Oxoglutarate + H+ + Nicotinamide adenine dinucleotide phosphate - reduced + Ammonium  (cytosol)
   Genes: k141_2235_1 or (k141_1787_1 and k141_906_1)

7. Glutamate synthase  NADH2, EC 1.4.1.14
   2-Oxoglutarate + L-Glutamine + H+ + Nicotinamide adenine dinucleotide - reduced => 2 L-Glutamate + Nicotinamide adenine dinucleotide  (cytosol)
   Genes: k141_1787_1 or k141_1985_1 or k141_906_1 or (k141_1787_1 and k141_906_1)

8. Glutamate synthase (NADPH), EC 1.4.1.13
   2-Oxoglutarate + L-Glutamine + H+ + Nicotinamide adenine dinucleotide phosphate - reduced => 2 L-Glutamate + Nicotinamide adenine dinucleotide phosphate  (cytosol)
   Genes: k141_1787_1 or k141_1985_1 or k141_906_1 or (k141_1787_1 and k141_906_1)

Subsystem: Glutamate metabolism